Cardiolipin Biosynthesis CL(22:6(4Z,7Z,10Z,13Z,16Z,19Z)/20:5(5Z,8Z,11Z,14Z,17Z)/14:0/16:0) (SMP0338548)

Organism: Mus musculus
Category: Metabolite Pathway / Metabolic

Description:
Cardiolipin (CL) is an important component of the inner mitochondrial membrane where it constitutes about 20% of the total lipid composition. It is essential for the optimal function of numerous enzymes that are involved in mitochondrial energy metabolism (Wikipedia). Cardiolipin biosynthesis occurs mainly in the mitochondria, but there also exists an alternative synthesis route for CDP-diacylglycerol that takes place in the endoplasmic reticulum. This second route may supplement this pathway. All membrane-localized enzymes are coloured dark green in the image. First, dihydroxyacetone phosphate (or glycerone phosphate) from glycolysis is used by the cytosolic enzyme glycerol-3-phosphate dehydrogenase [NAD(+)] to synthesize sn-glycerol 3-phosphate. Second, the mitochondrial outer membrane enzyme glycerol-3-phosphate acyltransferase esterifies an acyl-group to the sn-1 position of sn-glycerol 3-phosphate to form 1-acyl-sn-glycerol 3-phosphate (lysophosphatidic acid or LPA). Third, the enzyme 1-acyl-sn-glycerol-3-phosphate acyltransferase converts LPA into phosphatidic acid (PA or 1,2-diacyl-sn-glycerol 3-phosphate) by esterifying an acyl-group to the sn-2 position of the glycerol backbone. PA is then transferred to the inner mitochondrial membrane to continue cardiolipin synthesis. Fourth, magnesium-dependent phosphatidate cytidylyltransferase catalyzes the conversion of PA into CDP-diacylglycerol. Fifth, CDP-diacylglycerol--glycerol-3-phosphate 3-phosphatidyltransferase synthesizes phosphatidylglycerophosphate (PGP). Sixth, phosphatidylglycerophosphatase and protein-tyrosine phosphatase dephosphorylates PGP to form phosphatidylglycerol (PG). Last, cardiolipin synthase catalyzes the synthesis of cardiolipin by transferring a phosphatidyl group from a second CDP-diacylglycerol to PG. It requires a divalent metal cation cofactor.

References:
PMID 3027100, PMID 3755721, PMID 3015943, PMID 1721057, PMID 16682971, PMID 16141072